Pathway: Metabolic pathways - Burkholderia pseudomallei MSHR305 (part 6 of 11)
KEGG pathway bpse01100
Organism: Burkholderia pseudomallei MSHR305 (Prokaryotes > Bacteria > Betaproteobacteria > Burkholderia)
Derived from the reference map by orthology, which does not show that the pathway is active here.

Pyridoxal phosphate biosynthesis, erythrose-4P => pyridoxal-P (module M00124, partly present):
(7) Pyridoxine phosphate <=> Pyridoxal phosphate. Pyridoxine phosphate + Oxygen <=> Hydrogen peroxide + Pyridoxal phosphate (R00278, EC 1.4.3.5). Catalysed by pyridoxamine 5'-phosphate oxidase: pdxH (BDL_1172).

Denitrification, nitrate => nitrogen (module M00529, partly present):
(1) Nitrate <=> Nitrite. Reaction R00798 (BDL_3180, BDL_4446, narH, BDL_1468, narI), as in step 1 of module M00531.
(2) Nitrite <=> Nitric oxide. Nitric oxide + H2O + Ferricytochrome c <=> Nitrite + Ferrocytochrome c + H+ (R00783, EC 1.7.2.1). Catalysed by nitrite reductase (NO-forming): BDL_4759, nirK (BDL_4797). Alternatively: Nitric oxide + H2O + Oxidized azurin <=> Nitrite + Reduced azurin + H+ (R00785, EC 1.7.2.1). Catalysed by nitrite reductase (NO-forming): BDL_4759, nirK.
(3) Nitric oxide <=> Nitrous oxide. 2 Nitric oxide + 2 Ferrocytochrome c + 2 H+ <=> Nitrous oxide + 2 Ferricytochrome c + H2O (R00294, EC 1.7.2.5). Catalysed by nitric oxide reductase subunit B: BDL_3138, BDL_4758.
(4) Nitrous oxide <=> Nitrogen. Nitrogen + 2 Ferricytochrome c + H2O <=> Nitrous oxide + 2 Ferrocytochrome c + 2 H+ (R02804, EC 1.7.2.4). Catalysed by nitrous-oxide reductase: nosZ (BDL_154).

Purine degradation, xanthine => urea (module M00546, partly present):
(1) Xanthine <=> Urate. Reaction R02103 (xdhA, xdhB), as in step 7 of module M00958.
(2) Urate <=> 5-Hydroxyisourate. Reaction R02106 or R09514. No gene is listed for this step.
(3) 5-Hydroxyisourate <=> 5-Hydroxy-2-oxo-4-ureido-2,5-dihydro-1H-imidazole-5-carboxylate. 5-Hydroxyisourate + H2O <=> 5-Hydroxy-2-oxo-4-ureido-2,5-dihydro-1H-imidazole-5-carboxylate (R06601, EC 3.5.2.17). Catalysed by 5-hydroxyisourate hydrolase: uraH (BDL_3436).
(4) 5-Hydroxy-2-oxo-4-ureido-2,5-dihydro-1H-imidazole-5-carboxylate <=> (S)-Allantoin. 5-Hydroxy-2-oxo-4-ureido-2,5-dihydro-1H-imidazole-5-carboxylate <=> (S)-Allantoin + CO2 (R06604, EC 4.1.1.97). Catalysed by 2-oxo-4-hydroxy-4-carboxy-5-ureidoimidazoline decarboxylase: uraD (BDL_3432).
(5) (S)-Allantoin <=> Allantoate. (S)-Allantoin + H2O <=> Allantoate (R02425, EC 3.5.2.5). Catalysed by allantoinase: BDL_3431.
(6) Allantoate <=> Urea. Allantoate + H2O <=> (S)-Ureidoglycolate + Urea (R02422, EC 3.5.3.4). Catalysed by allantoicase: alc (BDL_2495), alc (BDL_3433).

Glucuronate degradation, glucuronate => pyruvate + glyceraldehyde-3P (module M00061, partly present):
(1) D-Glucuronate <=> D-Fructuronate. Reaction R01482. No gene is listed for this step.
(2) D-Fructuronate <=> D-Mannonate. D-Mannonate + NAD+ <=> D-Fructuronate + NADH + H+ (R02454, EC 1.1.1.57). Catalysed by fructuronate reductase: BDL_4784.
(3) D-Mannonate <=> 2-Dehydro-3-deoxy-D-gluconate. D-Mannonate <=> 2-Dehydro-3-deoxy-D-gluconate + H2O (R05606, EC 4.2.1.8). Catalysed by mannonate dehydratase: BDL_4786.
(4) 2-Dehydro-3-deoxy-D-gluconate <=> 2-Dehydro-3-deoxy-6-phospho-D-gluconate. ATP + 2-Dehydro-3-deoxy-D-gluconate <=> ADP + 2-Dehydro-3-deoxy-6-phospho-D-gluconate (R01541, EC 2.7.1.45). Catalysed by 2-dehydro-3-deoxygluconokinase: BDL_124, BDL_87.
(5) 2-Dehydro-3-deoxy-6-phospho-D-gluconate <=> Pyruvate + D-Glyceraldehyde 3-phosphate. Reaction R05605 (eda), as in step 4 of module M00008.

Trehalose biosynthesis, D-glucose-1P => trehalose (module M00565, partly present):
(1) D-Glucose 1-phosphate <=> ADP-glucose. Reaction R00948. No gene is listed for this step.
(2) ADP-glucose <=> Amylose. Reaction R02421. No gene is listed for this step.
(3) Amylose <=> Starch (R02110, EC 2.4.1.18). Catalysed by 1,4-alpha-glucan branching enzyme: glgB (BDL_615).
(4) Starch <=> Maltodextrin. Starch + n H2O <=> (n+1) Maltodextrin (R11261, EC 3.2.1.68). Catalysed by isoamylase: glgX (BDL_616).
(5) Maltodextrin <=> 1-alpha-D-[(1->4)-alpha-D-Glucosyl](n-1)-alpha-D-glucopyranoside (R01824, EC 5.4.99.15). Catalysed by (1->4)-alpha-D-glucan 1-alpha-D-glucosylmutase: treY (BDL_619).
(6) 1-alpha-D-[(1->4)-alpha-D-Glucosyl](n-1)-alpha-D-glucopyranoside <=> alpha,alpha-Trehalose. 1-alpha-D-[(1->4)-alpha-D-Glucosyl](n-1)-alpha-D-glucopyranoside + H2O <=> alpha,alpha-Trehalose + Maltodextrin (R11256, EC 3.2.1.141). Catalysed by maltooligosyltrehalose trehalohydrolase: treZ (BDL_617).

Ketone body biosynthesis, acetyl-CoA => acetoacetate/3-hydroxybutyrate/acetone (module M00088, partly present):
(1) Acetyl-CoA <=> Acetoacetyl-CoA. Reaction R00238 (BDL_1611, BDL_1882, BDL_3504, BDL_82, BDL_88, BDL_1354), as in step 28 of module M00087.
(2) Acetoacetyl-CoA + Acetyl-CoA <=> (S)-3-Hydroxy-3-methylglutaryl-CoA. Reaction R01978. No gene is listed for this step.
(3) (S)-3-Hydroxy-3-methylglutaryl-CoA <=> Acetoacetate + Acetyl-CoA. Reaction R01360 (BDL_1648), as in step 8 of module M00036.
(4) Acetoacetate <=> (R)-3-Hydroxybutanoate. (R)-3-Hydroxybutanoate + NAD+ <=> Acetoacetate + NADH + H+ (R01361, EC 1.1.1.30). Catalysed by 3-hydroxybutyrate dehydrogenase: BDL_3594, BDL_5848.
(5) From the product of step 3: Acetoacetate <=> Acetone. Acetoacetate <=> Acetone + CO2 (R01366, EC 4.1.1.4). Catalysed by acetoacetate decarboxylase: BDL_5849.

CDP-Tyv biosynthesis, Glc-1P => CDP-Par => CDP-Tyv (module M01029, partly present):
(1) D-Glucose 1-phosphate <=> CDP-glucose. CTP + D-Glucose 1-phosphate <=> Diphosphate + CDP-glucose (R00956, EC 2.7.7.33). Catalysed by glucose-1-phosphate cytidylyltransferase: rfbF (BDL_3646).
(2) CDP-glucose <=> CDP-4-dehydro-6-deoxy-D-glucose. CDP-glucose <=> CDP-4-dehydro-6-deoxy-D-glucose + H2O (R02426, EC 4.2.1.45). Catalysed by CDP-glucose 4,6-dehydratase: rfbG (BDL_3647).
(3) CDP-4-dehydro-6-deoxy-D-glucose <=> CDP-4-dehydro-3,6-dideoxy-D-glucose. CDP-4-dehydro-3,6-dideoxy-D-glucose + NAD+ + H2O <=> CDP-4-dehydro-6-deoxy-D-glucose + NADH + H+ (R03391, EC 1.17.1.1). Catalysed by CDP-4-dehydro-6-deoxyglucose reductase, E3: BDL_1095, BDL_3992; CDP-4-dehydro-6-deoxyglucose reductase, E1: ddhC (BDL_3648). Alternatively: CDP-4-dehydro-3,6-dideoxy-D-glucose + NADP+ + H2O <=> CDP-4-dehydro-6-deoxy-D-glucose + NADPH + H+ (R03392, EC 1.17.1.1). Catalysed by CDP-4-dehydro-6-deoxyglucose reductase, E3: BDL_1095, BDL_3992; CDP-4-dehydro-6-deoxyglucose reductase, E1: ddhC.
(4) CDP-4-dehydro-3,6-dideoxy-D-glucose <=> CDP-3,6-dideoxy-D-glucose. Reaction R04265. No gene is listed for this step.
(5) CDP-3,6-dideoxy-D-glucose <=> CDP-3,6-dideoxy-D-mannose. Reaction R04266. No gene is listed for this step.

GABA (gamma-Aminobutyrate) shunt (module M00027, partly present):
(1) L-Glutamate <=> 4-Aminobutanoate. Reaction R00261. No gene is listed for this step.
(2) 4-Aminobutanoate <=> Succinate semialdehyde. 4-Aminobutanoate + 2-Oxoglutarate <=> Succinate semialdehyde + L-Glutamate (R01648, EC 2.6.1.19). Catalysed by 4-aminobutyrate aminotransferase: gabT (BDL_5482), gabT (BDL_6178).
(3) Succinate semialdehyde <=> Succinate. Succinate semialdehyde + NAD+ + H2O <=> Succinate + NADH + H+ (R00713, EC 1.2.1.16). Catalysed by succinate-semialdehyde dehydrogenase / glutarate-semialdehyde dehydrogenase: gabD (BDL_200), gabD (BDL_6177). Alternatively: Succinate semialdehyde + NADP+ + H2O <=> Succinate + NADPH + H+ (R00714, EC 1.2.1.16, 1.2.1.79). Catalysed by succinate-semialdehyde dehydrogenase / glutarate-semialdehyde dehydrogenase: gabD.

Polyamine biosynthesis, arginine => agmatine => putrescine => spermidine (module M00133, partly present):
(1) L-Arginine <=> Agmatine. L-Arginine <=> Agmatine + CO2 (R00566, EC 4.1.1.19). Catalysed by arginine decarboxylase: BDL_1033.
(2) Agmatine <=> Putrescine. Agmatine + H2O <=> Putrescine + Urea (R01157, EC 3.5.3.11). Catalysed by agmatinase: speB (BDL_3701).
(3) New starting compound: S-Adenosyl-L-methionine <=> S-Adenosylmethioninamine. Reaction R00178. No gene is listed for this step.
(4) S-Adenosylmethioninamine + Putrescine <=> Spermidine. S-Adenosylmethioninamine + Putrescine <=> 5'-Methylthioadenosine + Spermidine (R01920, EC 2.5.1.16). Catalysed by spermidine synthase: BDL_2486, BDL_4438.

GABA biosynthesis, prokaryotes, putrescine => GABA (module M00136, partly present):
(1) Putrescine <=> gamma-L-Glutamylputrescine. Reaction R07414. No gene is listed for this step.
(2) gamma-L-Glutamylputrescine <=> gamma-Glutamyl-gamma-aminobutyraldehyde. gamma-L-Glutamylputrescine + H2O + Oxygen <=> gamma-Glutamyl-gamma-aminobutyraldehyde + Ammonia + Hydrogen peroxide (R07415, EC 1.4.3.-). Catalysed by gamma-glutamylputrescine oxidase: BDL_3689, BDL_4778.
(3) gamma-Glutamyl-gamma-aminobutyraldehyde <=> 4-(L-gamma-Glutamylamino)butanoate. gamma-Glutamyl-gamma-aminobutyraldehyde + NAD+ + H2O <=> 4-(L-gamma-Glutamylamino)butanoate + NADH + H+ (R07417, EC 1.2.1.99). Catalysed by 4-(gamma-glutamylamino)butanal dehydrogenase: BDL_3700. Alternatively: gamma-Glutamyl-gamma-aminobutyraldehyde + NADP+ + H2O <=> 4-(L-gamma-Glutamylamino)butanoate + NADPH + H+ (R07418, EC 1.2.1.99). Catalysed by 4-(gamma-glutamylamino)butanal dehydrogenase: BDL_3700.
(4) 4-(L-gamma-Glutamylamino)butanoate <=> 4-Aminobutanoate. Reaction R07419. No gene is listed for this step.

C1-unit interconversion, prokaryotes (module M00140, partly present):
(1) Tetrahydrofolate <=> 5,10-Methylenetetrahydrofolate. Reaction R00945 (BDL_2688, glyA2), as in step 4 of module M00975.
(2) 5,10-Methylenetetrahydrofolate <=> 5,10-Methenyltetrahydrofolate. 5,10-Methylenetetrahydrofolate + NADP+ <=> 5,10-Methenyltetrahydrofolate + NADPH (R01220, EC 1.5.1.5). Catalysed by methylenetetrahydrofolate dehydrogenase (NADP+) / methenyltetrahydrofolate cyclohydrolase: BDL_3186.
(3) 5,10-Methenyltetrahydrofolate <=> 10-Formyltetrahydrofolate. 5,10-Methenyltetrahydrofolate + H2O <=> 10-Formyltetrahydrofolate + H+ (R01655, EC 3.5.4.9). Catalysed by methylenetetrahydrofolate dehydrogenase (NADP+) / methenyltetrahydrofolate cyclohydrolase: BDL_3186.
(4) 10-Formyltetrahydrofolate <=> Tetrahydrofolate. Reaction R00943. No gene is listed for this step.

Isoleucine biosynthesis, pyruvate => 2-oxobutanoate (module M00535, partly present):
(1) Pyruvate <=> (R)-2-Methylmalate. Reaction R07399. No gene is listed for this step.
(2) (R)-2-Methylmalate <=> 2-Methylmaleate. (R)-2-Methylmalate <=> 2-Methylmaleate + H2O (R03896, EC 4.2.1.35). Catalysed by 3-isopropylmalate/(R)-2-methylmalate dehydratase large subunit: leuC; 3-isopropylmalate/(R)-2-methylmalate dehydratase small subunit: leuD.
(3) 2-Methylmaleate <=> D-erythro-3-Methylmalate. 2-Methylmaleate + H2O <=> D-erythro-3-Methylmalate (R03898, EC 4.2.1.35). Catalysed by 3-isopropylmalate/(R)-2-methylmalate dehydratase large subunit: leuC; 3-isopropylmalate/(R)-2-methylmalate dehydratase small subunit: leuD.
(4) D-erythro-3-Methylmalate <=> 2-Oxobutanoate. 2-Oxobutanoate + CO2 + NADH + H+ <=> D-erythro-3-Methylmalate + NAD+ (R00994, EC 1.1.1.85). Catalysed by 3-isopropylmalate dehydrogenase: leuB.

Und-P-alpha-L-Ara4N biosynthesis, UDP-Glc => UDP-L-Ara4FN => Und-P-alpha-L-Ara4N (module M00761, partly present):
(1) UDP-glucose <=> UDP-glucuronate. UDP-glucose + H2O + 2 NAD+ <=> UDP-glucuronate + 2 NADH + 2 H+ (R00286, EC 1.1.1.22). Catalysed by UDPglucose 6-dehydrogenase: BDL_2925, BDL_5234.
(2) UDP-glucuronate <=> UDP-L-Ara4O. Reaction R07658. No gene is listed for this step.
(3) UDP-L-Ara4O <=> UDP-L-Ara4N. Reaction R07659. No gene is listed for this step.
(4) UDP-L-Ara4N <=> UDP-L-Ara4FN. Reaction R07660. No gene is listed for this step.
(5) UDP-L-Ara4FN <=> Undecaprenyl phosphate alpha-L-Ara4FN. UDP-L-Ara4FN + di-trans,poly-cis-Undecaprenyl phosphate <=> Undecaprenyl phosphate alpha-L-Ara4FN + UDP (R07661, EC 2.4.2.53). Catalysed by undecaprenyl-phosphate 4-deoxy-4-formamido-L-arabinose transferase: BDL_19.
(6) Undecaprenyl phosphate alpha-L-Ara4FN <=> Undecaprenyl phosphate alpha-L-Ara4N. Undecaprenyl phosphate alpha-L-Ara4FN + H2O <=> Undecaprenyl phosphate alpha-L-Ara4N + Formate (R07662, EC 3.5.1.-). Catalysed by undecaprenyl phosphate-alpha-L-ara4FN deformylase: BDL_16.

C10-C20 isoprenoid biosynthesis, bacteria (module M00364, partly present):
(1) Dimethylallyl diphosphate + Isopentenyl diphosphate <=> Geranyl diphosphate. Dimethylallyl diphosphate + Isopentenyl diphosphate <=> Diphosphate + Geranyl diphosphate (R01658, EC 2.5.1.1). Catalysed by farnesyl diphosphate synthase: BDL_5162.
(2) Geranyl diphosphate + Isopentenyl diphosphate <=> trans,trans-Farnesyl diphosphate. Geranyl diphosphate + Isopentenyl diphosphate <=> Diphosphate + trans,trans-Farnesyl diphosphate (R02003, EC 2.5.1.10). Catalysed by farnesyl diphosphate synthase: BDL_5162.
(3) trans,trans-Farnesyl diphosphate + Isopentenyl diphosphate <=> Geranylgeranyl diphosphate. Reaction R02061. No gene is listed for this step.

Methionine degradation (module M00035, partly present):
(1) L-Methionine <=> S-Adenosyl-L-methionine. Orthophosphate + Diphosphate + S-Adenosyl-L-methionine <=> ATP + L-Methionine + H2O (R00177, EC 2.5.1.6). Catalysed by S-adenosylmethionine synthetase: metK (BDL_1779).
(2) S-Adenosyl-L-methionine <=> S-Adenosyl-L-homocysteine. Reaction R04858. No gene is listed for this step.
(3) S-Adenosyl-L-homocysteine <=> L-Homocysteine. S-Adenosyl-L-homocysteine + H2O <=> Adenosine + L-Homocysteine (R00192, EC 3.13.2.1). Catalysed by adenosylhomocysteinase: ahcY (BDL_2085).
(4) L-Serine + L-Homocysteine <=> L-Cystathionine. Reaction R01290. No gene is listed for this step.

Galactose degradation, Leloir pathway, galactose => alpha-D-glucose-1P (module M00632, partly present):
(1) D-Galactose <=> alpha-D-Galactose (R10619, EC 5.1.3.3). Catalysed by aldose 1-epimerase: BDL_2476, BDL_5520.
(2) alpha-D-Galactose <=> alpha-D-Galactose 1-phosphate. Reaction R01092. No gene is listed for this step.
(3) alpha-D-Galactose 1-phosphate + UDP-glucose <=> UDP-alpha-D-galactose + D-Glucose 1-phosphate. Reaction R00955. No gene is listed for this step.
(4) UDP-alpha-D-galactose <=> UDP-glucose. UDP-glucose <=> UDP-alpha-D-galactose (R00291, EC 5.1.3.2). Catalysed by UDP-glucose 4-epimerase: galE (BDL_2776).

Dimethylsulfoniopropionate (DMSP) degradation, demethylation pathway, DMSP => methanethiol (module M00990, partly present):
(1) S,S-Dimethyl-beta-propiothetin <=> 3-(Methylthio)propanoate. Reaction R10333. No gene is listed for this step.
(2) 3-(Methylthio)propanoate <=> 3-(Methylthio)propanoyl-CoA. ATP + 3-(Methylthio)propanoate + CoA <=> AMP + Diphosphate + 3-(Methylthio)propanoyl-CoA (R10820, EC 6.2.1.44). Catalysed by 3-(methylthio)propionyl---CoA ligase: BDL_3501, BDL_3965.
(3) 3-(Methylthio)propanoyl-CoA <=> 3-(Methylthio)acryloyl-CoA. 3-(Methylthio)propanoyl-CoA + Acceptor <=> 3-(Methylthio)acryloyl-CoA + Reduced acceptor (R11130, EC 1.3.99.41). Catalysed by 3-(methylsulfanyl)propanoyl-CoA dehydrogenase: BDL_1356, BDL_2938.
(4) 3-(Methylthio)acryloyl-CoA <=> Methanethiol + Acetaldehyde. Reaction R10936. No gene is listed for this step.

Further reactions:
- (25R)-3alpha,7alpha,12alpha-Trihydroxy-5beta-cholestan-26-oyl-CoA <=> (25S)-3alpha,7alpha,12alpha-Trihydroxy-5beta-cholestan-26-oyl-CoA (R08734, EC 5.1.99.4). Catalysed by alpha-methylacyl-CoA racemase: BDL_1880.
- (25R)-3alpha,7alpha-Dihydroxy-5beta-cholestanoyl-CoA <=> (25S)-3alpha,7alpha-Dihydroxy-5beta-cholestanoyl-CoA (R08739, EC 5.1.99.4). Catalysed by alpha-methylacyl-CoA racemase: BDL_1880.
- 3-Oxopropanoate <=> 3-Hydroxypropanoate. 3-Hydroxypropanoate + NADP+ <=> 3-Oxopropanoate + NADPH + H+ (R09289, EC 1.1.1.-). Catalysed by 3-hydroxypropanoate dehydrogenase: BDL_4178; 3-hydroxy acid dehydrogenase / malonic semialdehyde reductase: BDL_2687.
- 3-Hydroxypropionyl-CoA <=> Propenoyl-CoA. 3-Hydroxypropionyl-CoA <=> Propenoyl-CoA + H2O (R03045, EC 4.2.1.17). Catalysed by enoyl-CoA hydratase: BDL_2376; 3-hydroxyacyl-CoA dehydrogenase / enoyl-CoA hydratase / 3-hydroxybutyryl-CoA epimerase: BDL_1881.
- (3S)-Citramalyl-CoA <=> Acetyl-CoA + Pyruvate (R00237, EC 4.1.3.25). Catalysed by (S)-citramalyl-CoA lyase: BDL_4992.
- trans,trans-Farnesyl diphosphate <=> Presqualene diphosphate. 2 trans,trans-Farnesyl diphosphate <=> Diphosphate + Presqualene diphosphate (R00702, EC 2.5.1.21). Catalysed by farnesyl-diphosphate farnesyltransferase: BDL_6125.
- Presqualene diphosphate <=> Squalene. Presqualene diphosphate + NADPH + H+ <=> Diphosphate + Squalene + NADP+ (R02872, EC 2.5.1.21). Catalysed by farnesyl-diphosphate farnesyltransferase: BDL_6125.
- 2-Hydroxymuconate <=> gamma-Oxalocrotonate (R03966, EC 5.3.2.6). Catalysed by 4-oxalocrotonate tautomerase: BDL_5190.
- 4-Hydroxy-2-oxopentanoate <=> Pyruvate + Acetaldehyde. Acetaldehyde + Pyruvate <=> 4-Hydroxy-2-oxopentanoate (R00750, EC 4.1.3.39). Catalysed by 4-hydroxy 2-oxovalerate aldolase: dmpG (BDL_5207).
- Acetaldehyde <=> Acetyl-CoA. Acetaldehyde + CoA + NAD+ <=> Acetyl-CoA + NADH + H+ (R00228, EC 1.2.1.10). Catalysed by acetaldehyde dehydrogenase: BDL_5208.
- 2-Hydroxy-5-methyl-cis,cis-muconate <=> 2-Oxo-5-methyl-cis-muconate (R05389, EC 5.3.2.6). Catalysed by 4-oxalocrotonate tautomerase: BDL_5190.
- 3-Oxo-OPC8-CoA <=> OPC6-CoA. OPC6-CoA + Acetyl-CoA <=> CoA + 3-Oxo-OPC8-CoA (R07891, EC 2.3.1.16). Catalysed by acetyl-CoA acyltransferase: BDL_3504, BDL_1354.
- 3-Oxo-OPC6-CoA <=> OPC4-CoA. OPC4-CoA + Acetyl-CoA <=> CoA + 3-Oxo-OPC6-CoA (R07895, EC 2.3.1.16). Catalysed by acetyl-CoA acyltransferase: BDL_3504, BDL_1354.
- 3-Oxo-OPC4-CoA <=> (+)-7-Isojasmonic acid CoA. (+)-7-Isojasmonic acid CoA + Acetyl-CoA <=> CoA + 3-Oxo-OPC4-CoA (R07899, EC 2.3.1.16). Catalysed by acetyl-CoA acyltransferase: BDL_3504, BDL_1354.
- Acetoacetyl-CoA <=> (R)-3-Hydroxybutanoyl-CoA. (R)-3-Hydroxybutanoyl-CoA + NADP+ <=> Acetoacetyl-CoA + NADPH + H+ (R01977, EC 1.1.1.36). Catalysed by acetoacetyl-CoA reductase: phbB (BDL_5321), phbB-1 (BDL_83).
- 2-Oxoglutarate <=> L-Glutamate. L-Glutamate + NADP+ + H2O <=> 2-Oxoglutarate + Ammonia + NADPH + H+ (R00248, EC 1.4.1.13, 1.4.1.3). Catalysed by glutamate dehydrogenase (NAD(P)+): BDL_2515; glutamate synthase (NADPH) large chain: BDL_2238; glutamate synthase (NADPH) small chain: gltD (BDL_2239).
- D-Erythrose 4-phosphate + Glycerone phosphate <=> Sedoheptulose 1,7-bisphosphate. Sedoheptulose 1,7-bisphosphate <=> Glycerone phosphate + D-Erythrose 4-phosphate (R01829, EC 4.1.2.13). Catalysed by fructose-bisphosphate aldolase, class II: fba.
- 5'-Methylthioadenosine <=> 5-Methylthio-D-ribose. 5'-Methylthioadenosine + H2O <=> Adenine + 5-Methylthio-D-ribose (R01401, EC 3.2.2.9). Catalysed by adenosylhomocysteine nucleosidase: mtnN (BDL_513).
- 5'-Methylthioadenosine <=> S-Methyl-5-thio-D-ribose 1-phosphate. 5'-Methylthioadenosine + Orthophosphate <=> Adenine + S-Methyl-5-thio-D-ribose 1-phosphate (R01402, EC 2.4.2.28). Catalysed by purine-nucleoside/S-methyl-5'-thioadenosine phosphorylase / adenosine deaminase: BDL_80.
- 4-Methylthio-2-oxobutanoic acid <=> L-Methionine. 4-Methylthio-2-oxobutanoic acid + L-Glutamate <=> L-Methionine + 2-Oxoglutarate (R07396, EC 2.6.1.57). Catalysed by aromatic-amino-acid transaminase: BDL_3595, tyrB.
- Geranylgeranyl diphosphate <=> Prephytoene diphosphate. 2 Geranylgeranyl diphosphate <=> Diphosphate + Prephytoene diphosphate (R02065, EC 2.5.1.32). Catalysed by 15-cis-phytoene synthase: hpnD (BDL_3460).
- Prephytoene diphosphate <=> 15-cis-Phytoene. Prephytoene diphosphate <=> Diphosphate + 15-cis-Phytoene (R04218, EC 2.5.1.32). Catalysed by 15-cis-phytoene synthase: hpnD.
- trans-Anhydromevalonate 5-phosphate <=> Isopentenyl phosphate. trans-Anhydromevalonate 5-phosphate <=> Isopentenyl phosphate + CO2 (R12895, EC 4.1.1.126). Catalysed by flavin prenyltransferase: BDL_2334.
- 5-Methylphenazine-1-carboxylate <=> Pyocyanine. 5-Methylphenazine-1-carboxylate + NADH + Oxygen <=> Pyocyanine + NAD+ + CO2 + H2O (R11346, EC 1.14.13.218). Catalysed by 5-methylphenazine-1-carboxylate 1-monooxygenase: BDL_5573.
- 5-Oxopentanoate <=> Glutarate. 5-Oxopentanoate + NAD+ + H2O <=> Glutarate + NADH + H+ (R02401, EC 1.2.1.20). Catalysed by succinate-semialdehyde dehydrogenase / glutarate-semialdehyde dehydrogenase: gabD.
- Glutarate <=> Glutaryl-CoA. Glutarate + Succinyl-CoA <=> Glutaryl-CoA + Succinate (R13035, EC 2.8.3.-). Catalysed by glutaryl-CoA transferase: BDL_546.
- Glutaryl-CoA <=> Crotonoyl-CoA. Glutaryl-CoA + Electron-transferring flavoprotein <=> Crotonoyl-CoA + Reduced electron-transferring flavoprotein + CO2 (R02488, EC 1.3.8.6). Catalysed by glutaryl-CoA dehydrogenase: BDL_2699.
- Chorismate <=> Isochorismate (R01717, EC 5.4.4.2). Catalysed by salicylate biosynthesis isochorismate synthase: BDL_3810.
- D-Lysine <=> 6-Amino-2-oxohexanoate (R13034). Catalysed by D-lysine oxidase: BDL_3802.
- Delta1-Piperideine-2-carboxylate <=> L-Pipecolate. L-Pipecolate + NADP+ <=> Delta1-Piperideine-2-carboxylate + NADPH + H+ (R02203, EC 1.5.1.1, 1.5.1.21). Catalysed by delta1-piperideine-2-carboxylate reductase: BDL_3560; 1-piperideine-2-carboxylate/1-pyrroline-2-carboxylate reductase [NAD(P)H]: BDL_4230.
- L-2-Aminoadipate 6-semialdehyde <=> L-2-Aminoadipate (R13037). Catalysed by L-aminoadipate-semialdehyde dehydrogenase: BDL_4773.
- L-2-Aminoadipate <=> 2-Oxoadipate. L-2-Aminoadipate + 2-Oxoglutarate <=> 2-Oxoadipate + L-Glutamate (R01939, EC 2.6.1.39). Catalysed by 2-aminoadipate transaminase: BDL_4774, BDL_950.
- Hydroxypyruvate <=> D-Glycerate. D-Glycerate + NAD+ <=> Hydroxypyruvate + NADH + H+ (R01388, EC 1.1.1.81). Catalysed by glyoxylate/hydroxypyruvate/2-ketogluconate reductase: ghrB (BDL_126), BDL_2982; glyoxylate/hydroxypyruvate reductase: BDL_1647.
- D-Glycerate <=> 2-Phospho-D-glycerate. D-Glycerate + ATP <=> 2-Phospho-D-glycerate + ADP (R08572, EC 2.7.1.165). Catalysed by glycerate 2-kinase: BDL_3477, BDL_6015.
- 2-Phosphoglycolate <=> Glycolate. 2-Phosphoglycolate + H2O <=> Glycolate + Orthophosphate (R01334, EC 3.1.3.18). Catalysed by phosphoglycolate phosphatase: gph (BDL_2366), BDL_2991.
- Glycolate + Oxygen <=> Glyoxylate + Hydrogen peroxide (R00475, EC 1.1.3.15). Catalysed by glycolate dehydrogenase FAD-linked subunit: BDL_2601; glycolate dehydrogenase FAD-binding subunit: BDL_2600; glycolate dehydrogenase iron-sulfur subunit: BDL_2599.
- Glyoxylate + L-Glutamate <=> 2-Oxoglutarate + Glycine. Glycine + 2-Oxoglutarate <=> Glyoxylate + L-Glutamate (R00372, EC 2.6.1.-). Catalysed by 2-aminoadipate transaminase: BDL_4774, BDL_950.
- Glyoxylate <=> Glycine. L-Alanine + Glyoxylate <=> Pyruvate + Glycine (R00369, EC 2.6.1.-). Catalysed by 2-aminoadipate transaminase: BDL_4774, BDL_950.
- Hydroxypyruvate <=> D-Glycerate. D-Glycerate + NADP+ <=> Hydroxypyruvate + NADPH + H+ (R01392, EC 1.1.1.79, 1.1.1.81). Catalysed by glyoxylate/hydroxypyruvate/2-ketogluconate reductase: ghrB, BDL_2982; glyoxylate/hydroxypyruvate reductase: BDL_1647.
- D-Ribulose 1-phosphate <=> Glycerone phosphate. D-Ribulose 1-phosphate <=> Glycerone phosphate + Glycolaldehyde (R12696, EC 4.1.2.17). Catalysed by L-fuculose-phosphate aldolase: BDL_1085.
- Demethylmenaquinol <=> Menaquinol. Demethylmenaquinol + S-Adenosyl-L-methionine <=> Menaquinol + S-Adenosyl-L-homocysteine (R09736, EC 2.1.1.163). Catalysed by demethylmenaquinone methyltransferase / 2-methoxy-6-polyprenyl-1,4-benzoquinol methylase: BDL_1367.
- Xylitol <=> D-Xylulose. Xylitol + NAD+ <=> D-Xylulose + NADH + H+ (R01896, EC 1.1.1.9). Catalysed by D-xylulose reductase: BDL_4525.
- D-Xylulose <=> D-Xylulose 5-phosphate. ATP + D-Xylulose <=> ADP + D-Xylulose 5-phosphate (R01639, EC 2.7.1.17). Catalysed by xylulokinase: xylB (BDL_1188), BDL_1209, xylB (BDL_4528), BDL_5449.
- trans-Cinnamate <=> cis-3-(3-Carboxyethenyl)-3,5-cyclohexadiene-1,2-diol. trans-Cinnamate + Oxygen + NADH + H+ <=> cis-3-(3-Carboxyethenyl)-3,5-cyclohexadiene-1,2-diol + NAD+ (R06783, EC 1.14.12.19). Catalysed by 3-phenylpropionate/trans-cinnamate dioxygenase ferredoxin reductase component: BDL_4194; 3-phenylpropionate/trans-cinnamate dioxygenase ferredoxin component: BDL_4182.
- trans-3-Hydroxycinnamate <=> trans-2,3-Dihydroxycinnamate. trans-3-Hydroxycinnamate + Oxygen + NADH + H+ <=> trans-2,3-Dihydroxycinnamate + H2O + NAD+ (R06787, EC 1.14.13.127). Catalysed by 3-(3-hydroxy-phenyl)propionate hydroxylase: BDL_2704.
- p-Tolualdehyde <=> Toluate. p-Tolualdehyde + NADP+ + H2O <=> Toluate + NADPH + H+ (R05289, EC 1.2.1.28). Catalysed by benzaldehyde dehydrogenase (NAD): BDL_1184.
- 2-Methylbenzaldehyde <=> o-Toluate. 2-Methylbenzaldehyde + NADP+ + H2O <=> o-Toluate + NADPH + H+ (R05663, EC 1.2.1.28). Catalysed by benzaldehyde dehydrogenase (NAD): BDL_1184.
- 3-Methylbenzaldehyde <=> m-Methylbenzoate. 3-Methylbenzaldehyde + NADP+ + H2O <=> m-Methylbenzoate + NADPH + H+ (R05664, EC 1.2.1.28). Catalysed by benzaldehyde dehydrogenase (NAD): BDL_1184.
- Tetracycline <=> Chlortetracycline. Tetracycline + FADH2 + Cl- + Oxygen + H+ <=> Chlortetracycline + FAD + 2 H2O (R11478, EC 1.14.19.49). Catalysed by tetracycline 7-halogenase / FADH2 O2-dependent halogenase: BDL_4306, BDL_5424.
- 3,4-Dihydroxy-L-phenylalanine <=> 4,5-seco-Dopa. 3,4-Dihydroxy-L-phenylalanine + Oxygen <=> 4,5-seco-Dopa (R08836, EC 1.13.11.-). Catalysed by 4,5-DOPA dioxygenase extradiol: BDL_2333.
- L-Galactose <=> L-Galactono-1,4-lactone. L-Galactose + NAD+ <=> L-Galactono-1,4-lactone + NADH + H+ (R07675, EC 1.1.1.122). Catalysed by D-threo-aldose 1-dehydrogenase: pld1 (BDL_4018).
- Isopenicillin N <=> Penicillin N (R04147, EC 5.1.1.17). Catalysed by isopenicillin-N epimerase: BDL_4112.
- Pyruvate <=> L-Alanine. L-Alanine + 2-Oxoglutarate <=> Pyruvate + L-Glutamate (R00258, EC 2.6.1.2). Catalysed by alanine-synthesizing transaminase: BDL_24.
- N-Acetyl-L-citrulline <=> L-Citrulline. N-Acetyl-L-citrulline + H2O <=> Acetate + L-Citrulline (R09107, EC 3.5.1.16). Catalysed by acetylornithine deacetylase: argE.
- Anthraniloyl-CoA <=> 2-Methylquinolin-4-ol. Anthraniloyl-CoA + 2 Malonyl-CoA <=> 2-Methylquinolin-4-ol + 3 CO2 + 3 CoA (R12049, EC 2.3.1.-). Catalysed by acyl carrier protein: BDL_2050, acpP (BDL_3002).
- Indoleglycerol phosphate <=> Indole. Indoleglycerol phosphate <=> Indole + D-Glyceraldehyde 3-phosphate (R02340, EC 4.2.1.20). Catalysed by tryptophan synthase alpha chain: trpA; tryptophan synthase beta chain: trpB.
- Acetate <=> Acetyl-CoA. ATP + Acetate + CoA <=> AMP + Diphosphate + Acetyl-CoA (R00235, EC 6.2.1.1). Catalysed by acetyl-CoA synthetase: acs (BDL_3615), BDL_3845, BDL_634.
- L-Gulonate <=> L-Gulono-1,4-lactone. L-Gulono-1,4-lactone + H2O <=> L-Gulonate (R02933, EC 3.1.1.17). Catalysed by gluconolactonase: BDL_5867.
- 5,10-Methylenetetrahydrofolate <=> 5-Methyltetrahydrofolate. 5-Methyltetrahydrofolate + NAD+ <=> 5,10-Methylenetetrahydrofolate + NADH + H+ (R07168, EC 1.5.1.54). Catalysed by methylenetetrahydrofolate reductase (NADH): metF (BDL_2087).
- L-4-Hydroxyphenylglycine + L-Arginine + L-Serine <=> Nocardicin G. 5 ATP + 3 L-4-Hydroxyphenylglycine + L-Arginine + L-Serine + H2O <=> 5 AMP + 5 Diphosphate + Nocardicin G + L-4-Hydroxyphenylglycyl-L-arginine (R10880). Catalysed by MbtH protein: BDL_246, BDL_310, mbtH (BDL_4559).
- 5-Aminopentanal <=> 5-Aminopentanoate. 5-Aminopentanal + NAD+ + H2O <=> 5-Aminopentanoate + NADH + H+ (R12215, EC 1.2.1.19). Catalysed by aminobutyraldehyde dehydrogenase: prr (BDL_3537).
- Phosphoenolpyruvate <=> 3-Phosphonopyruvate (R00661, EC 5.4.2.9). Catalysed by phosphoenolpyruvate phosphomutase: aepX (BDL_3735), aepX (BDL_3837).
- 3-Phosphonopyruvate <=> Phosphonoacetaldehyde. 3-Phosphonopyruvate <=> Phosphonoacetaldehyde + CO2 (R04053, EC 4.1.1.82). Catalysed by phosphonopyruvate decarboxylase: aepY (BDL_3734), aepY (BDL_3836).
- Thiamin monophosphate <=> Thiamine. Thiamin monophosphate + H2O <=> Thiamine + Orthophosphate (R02135, EC 3.1.3.1, 3.1.3.100). Catalysed by alkaline phosphatase: BDL_1621, BDL_1622; ribosome biogenesis GTPase / thiamine phosphate phosphatase: rsgA (BDL_2953).
- 2-trans,6-trans-Farnesal <=> Farnesoic acid. 2-trans,6-trans-Farnesal + NAD+ + H2O <=> Farnesoic acid + NADH + H+ (R08146, EC 1.2.1.3). Catalysed by aldehyde dehydrogenase (NAD+): BDL_1016, BDL_98.
- 3-Ureidopropionate <=> beta-Alanine. 3-Ureidopropionate + H2O <=> beta-Alanine + CO2 + Ammonia (R00905, EC 3.5.1.6). Catalysed by beta-ureidopropionase / N-carbamoyl-L-amino-acid hydrolase: BDL_956.
- (R)-3-Ureidoisobutyrate <=> (R)-3-Amino-2-methylpropanoate. (R)-3-Ureidoisobutyrate + H2O <=> (R)-3-Amino-2-methylpropanoate + CO2 + Ammonia (R04666, EC 3.5.1.6). Catalysed by beta-ureidopropionase / N-carbamoyl-L-amino-acid hydrolase: BDL_956.
- L-Threonine <=> 2-Oxobutanoate. L-Threonine <=> 2-Oxobutanoate + Ammonia (R00996, EC 4.3.1.19). Catalysed by threonine dehydratase: ilvA, psdht.
- (Gal)1 (GlcNAc)2 (S)1 <=> (Gal)1 (GlcNAc)1 (S)1. G13074 + H2O <=> G01391 + N-Acetyl-D-glucosamine (R07809, EC 3.2.1.52). Catalysed by hexosaminidase: chb (BDL_1480).
- (Gal)1 (GlcNAc)2 (S)2 <=> (Gal)1 (GlcNAc)1 (S)1. G13073 + H2O <=> G01391 + N-Acetyl-D-glucosamine 6-sulfate (R07810, EC 3.2.1.52). Catalysed by hexosaminidase: chb.
- S-Adenosyl-L-homocysteine <=> S-Ribosyl-L-homocysteine. S-Adenosyl-L-homocysteine + H2O <=> S-Ribosyl-L-homocysteine + Adenine (R00194, EC 3.2.2.9). Catalysed by adenosylhomocysteine nucleosidase: mtnN.
- 7,8-Dihydroneopterin 3'-triphosphate <=> 6-Pyruvoyltetrahydropterin. 7,8-Dihydroneopterin 3'-triphosphate <=> 6-Pyruvoyltetrahydropterin + Triphosphate (R04286, EC 4.2.3.12). Catalysed by 6-pyruvoyltetrahydropterin/6-carboxytetrahydropterin synthase: queD, BDL_4886.
- L-Serine <=> O-Acetyl-L-serine. L-Serine + Acetyl-CoA <=> O-Acetyl-L-serine + CoA (R00586, EC 2.3.1.30). Catalysed by serine O-acetyltransferase: cysE (BDL_3295), BDL_4646, BDL_5870.
- Ammonia <=> L-Glutamine. ATP + L-Glutamate + Ammonia <=> ADP + Orthophosphate + L-Glutamine (R00253, EC 6.3.1.2). Catalysed by glutamine synthetase: BDL_3154, glnA (BDL_3171), BDL_3697.
- (2R)-3-Sulfolactate <=> 3-Sulfopyruvate. (2R)-3-Sulfolactate + NAD+ <=> 3-Sulfopyruvate + NADH + H+ (R07136, EC 1.1.1.37). Catalysed by malate dehydrogenase: mdh.
